AGORA2 Enterococcus faecalis 12107, a genome-scale metabolic model of Enterococcus faecalis 12107: subsystems with one or two reactions

Benzoate degradation
1. 4-oxalocrotonate tautomerase, EC 5.3.2.6
   2-Hydroxymuconate <-> 4-Oxalocrotonate  (cytosol)
   Genes: UMM_RS15050

Aminobenzoate degradation
1. 4-Nitrophenyl phosphate phosphohydrolase, EC 3.1.3.1, 3.1.3.2, 3.1.3.41
   4-nitrophenyl phosphate(2-) + H2O -> H+ + phosphate + 4-Hydroxynitrobenzene, p-Nitrophenol  (cytosol)
   Genes: UMM_RS15530

Ascorbate and aldarate metabolism
1. L-ascorbate 6-phosphate lactonase, EC 3.1.1.-
   L-ascorbate-6-phosphate + H2O -> 3-keto-L-gulonate-6-phosphate + H+  (cytosol)
   Genes: UMM_RS08420

Biotin metabolism
1. biotin-carboxyl-carrier-protein:carbon-dioxide ligase (ADP-forming)
   Holocarboxylase (biotin covalent bound to Lys residue of apoC) + ATP + Bicarbonate -> ADP + Carboxybiotin-carboxyl-carrier protein + H+ + phosphate  (cytosol)
   Genes: unknown gene and UMM_RS16700 and UMM_RS15150 and UMM_RS15160

Nucleotide sugar metabolism
1. Glucose-1-Phosphate Thymidylyltransferase, EC 2.7.7.24
   dTTP + D-Glucose 1-phosphate + H+ -> dTDP-glucose(2-) + Diphosphate  (cytosol)
   Genes: UMM_RS12615
2. DTDPglucose 4, 6-Dehydratase, EC 4.2.1.46
   dTDP-glucose(2-) -> dTDP-4-dehydro-6-deoxy-alpha-D-glucose(2-) + H2O  (cytosol)
   Genes: UMM_RS12605

Heparan sulfate degradation
1. B-galactosidase (Lactulose)
   H2O + Lactulose -> D-Fructose + D-Galactose  (cytosol)
   Genes: 1158664.3.627_15.peg

tRNA Charging
1. glutamyl-tRNA reductase, EC 1.2.1.70
   L-Glutamyl-tRNA(Glu) + H+ + NADPH -> L-Glutamate 1-semialdehyde + NADP+ + tRNA (Glu)  (cytosol)
2. Glutamyl-tRNA synthetase, EC 6.1.1.17
   ATP + L-glutamate + tRNA (Glu) -> AMP + L-Glutamyl-tRNA(Glu) + Diphosphate  (cytosol)
   Genes: UMM_RS03830

Tetrahydrobiopterin metabolism
1. GTP Cyclohydrolase I, EC 3.5.4.16
   GTP + H2O -> 7,8-dihydroneopterin 3-triphosphate(4-) + Formate + H+  (cytosol)
   Genes: 1158664.3.2631_1.peg

Miscellaneous
1. Carboxylic Acid Dissociation, EC 4.2.1.1
   CO2 + H2O <-> H+ + Bicarbonate  (cytosol)

Selenoamino acid metabolism
1. Cystathionine Gamma-Lyase, EC 4.4.1.1
   H2O + selenomethionine <-> 2-Oxobutanoate + Methaneselenol + Ammonium  (cytosol)
   Genes: 1158664.3.316.peg
2. Selenophosphate Synthase, EC 2.7.9.3
   ATP + H2O + Selenide -> AMP + phosphate + Selenophosphate  (cytosol)
   Genes: UMM_RS13675

Biosynthesis of siderophore group nonribosomal peptides
1. isochorismatase, EC 3.3.2.1
   H2O + Isochorismate -> 2,3-Dihydro-2,3-dihydroxybenzoate + Pyruvate  (cytosol)
   Genes: UMM_RS16055

Unassigned
1. Oxaloacetate Decarboxylase, EC 1.1.1.38, 1.1.1.40, 4.1.1.-, 4.1.1.3
   H+ + Oxaloacetate -> CO2 + Pyruvate  (cytosol)
   Genes: UMM_RS03545 or UMM_RS03585 or UMM_RS03580 or UMM_RS03540
2. ATP:(R)-Glycerate 3-Phosphotransferase Ec:2.7.1.31
   ATP + D-glycerate -> 3-Phospho-D-glycerate + ADP + H+  (cytosol)
   Genes: UMM_RS14035

Oxidative phosphorylation
1. Inorganic Diphosphatase, EC 3.6.1.1
   H2O + Diphosphate -> H+ + 2 phosphate  (cytosol)
   Genes: UMM_RS10505

Lipoate metabolism
1. RE1944, EC 2.3.1.65
   ATP + Lipoate <-> lipoyl-AMP(1-) + Diphosphate  (cytosol)
   Genes: UMM_RS05795 or UMM_RS14485

Lipopolysaccharide biosynthesis
1. dTDP-4-dehydrorhamnose reductase, reversible, EC 1.1.1.133
   dTDP-4-dehydro-6-deoxy-L-mannose(2-) + H+ + NADPH <-> dTDP-L-rhamnose + NADP+  (cytosol)
   Genes: UMM_RS12600

Others
1. Peptide-methionine thioredoxin-disulfide S-oxidoreductase
   H2O + Peptide-L-methionine + Oxidized thioredoxin <-> Peptide-L-methionine (R)-S-oxide + Reduced thioredoxin  (cytosol)
   Genes: UMM_RS16385

Sulfur metabolism
1. Thioredoxin reductase (EC 1.8.1.9)
   H+ + NADPH + Oxidized thioredoxin <-> NADP+ + Reduced thioredoxin  (cytosol)
   Genes: UMM_RS09485 or UMM_RS15270